AGORA2 Staphylococcus aureus subsp aureus VRS11b: Valine, leucine, and isoleucine metabolism
Organism: Staphylococcus aureus subsp aureus VRS11b
33 reactions and 26 genes.

1. (S)-2-methylbutanoyl-CoA:enzyme N6-(dihydrolipoyl)lysine S-(2-methylbutanoyl)transferase, EC 2.3.1.168
   2-methylbutanoyl-CoA(4-) + dihydrolipoamide ⇌ S-(2-Methylbutanoyl)-dihydrolipoamide + CoA  (cytosol)
   Genes: MQW_RS12695

2. 3-methylbutanoyl-CoA:enzyme N6-(dihydrolipoyl)lysine, EC 2.3.1.168
   dihydrolipoamide + Isovaleryl-CoA ⇌ S-(2-Methylbutanoyl)-dihydrolipoamide + CoA  (cytosol)
   Genes: MQW_RS12695

3. LPAMMBT2, EC 1.2.4.4
   2-Methyl-1-hydroxybutyl-TPP + lipoamide ⇌ S-(2-Methylbutanoyl)-dihydrolipoamide + Thiamine diphosphate  (cytosol)
   Genes: MQW_RS12700 and MQW_RS12705

4. Branched-chain alpha-keto acid dehydrogenase, E1 component, beta subunit (EC 1.2.4.4)
   3-methyl-2-oxobutanoate + H+ + Thiamine diphosphate → 2-Methyl-1-hydroxypropyl-TPP + CO2  (cytosol)
   Genes: MQW_RS12705 and MQW_RS12700

5. LPAMMPT, EC 1.2.4.4
   2-Methyl-1-hydroxypropyl-TPP + lipoamide ⇌ S-(2-Methylpropanoyl)-dihydrolipoamide + Thiamine diphosphate  (cytosol)
   Genes: MQW_RS12705 and MQW_RS12700

6. 2-methylpropanoyl-coa[c]:enzyme N6-(dihydrolipoyl)lysine, EC 2.3.1.168
   dihydrolipoamide + isobutyryl-CoA(4-) ⇌ S-(2-Methylpropanoyl)-dihydrolipoamide + CoA  (cytosol)
   Genes: MQW_RS12695

7. 3 methyl 2 oxopentanoate decarboxylase, EC 1.2.4.4
   3-methyl-2-oxopentanoate + H+ + Thiamine diphosphate → 2-Methyl-1-hydroxybutyl-TPP + CO2  (cytosol)
   Genes: MQW_RS12705 and MQW_RS12700

8. 4-methyl-2-oxopentanoate decarboxylase, EC 1.2.4.4
   4-methyl-2-oxopentanoate + H+ + Thiamine diphosphate → 3-Methyl-1-hydroxybutyl-TPP + CO2  (cytosol)
   Genes: MQW_RS12700 and MQW_RS12705

9. LPAMMBT, EC 1.2.4.4
   3-Methyl-1-hydroxybutyl-TPP + lipoamide ⇌ S-(3-Methylbutanoyl)-dihydrolipoamide + Thiamine diphosphate  (cytosol)
   Genes: MQW_RS12700 and MQW_RS12705

10. (S)-2-Aceto-2-hydroxybutanoate pyruvate-lyase (carboxylating), EC 2.2.1.6
   2-Oxobutanoate + Hydroxy ethyl Thiamin diphosphate ⇌ (S)-2-Aceto-2-hydroxybutanoate + Thiamine diphosphate  (cytosol)
   Genes: 1116225.3.1951_6.peg or 1116225.3.1952_7.peg

11. (S)-2-Aceto-2-hydroxybutanoate isomerase, EC 1.1.1.86, 5.4.99.3
   (S)-2-Aceto-2-hydroxybutanoate ⇌ (R)-3-Hydroxy-3-methyl-2-oxopentanoate  (cytosol)
   Genes: MQW_RS15360

12. (R)-2,3-Dihydroxy-3-methylpentanoate:NADP+ oxidoreductase, EC 1.1.1.86
   (R)-2,3-Dihydroxy-3-methylpentanoate + NADP+ ⇌ (R)-3-Hydroxy-3-methyl-2-oxopentanoate + H+ + NADPH  (cytosol)
   Genes: MQW_RS15360

13. ketol-acid reductoisomerase (2-Acetolactate), EC 1.1.1.86
   (S)-2-Aceto-2-hydroxybutanoate + H+ + NADPH ⇌ (R)-2,3-Dihydroxy-3-methylpentanoate + NADP+  (cytosol)
   Genes: 1116225.3.1953.peg

14. Dihydroxy-acid dehydratase (2,3-dihydroxy-3-methylpentanoate), EC 4.2.1.9
   (R)-2,3-Dihydroxy-3-methylpentanoate → 3-methyl-2-oxopentanoate + H2O  (cytosol)
   Genes: 1116225.3.1950.peg

15. Isoleucine Transaminase, EC 2.6.1.42
   2-Oxoglutarate + L-isoleucine ⇌ 3-methyl-2-oxopentanoate + L-glutamate  (cytosol)
   Genes: 1116225.3.537_18.peg

16. Leucine Transaminase, EC 2.6.1.42, 2.6.1.6, 2.6.1.67
   2-Oxoglutarate + L-leucine ⇌ 4-methyl-2-oxopentanoate + L-glutamate  (cytosol)
   Genes: 1116225.3.537_18.peg

17. Valine Transaminase, EC 2.6.1.42, 2.6.1.6
   2-Oxoglutarate + L-valine ⇌ 3-methyl-2-oxobutanoate + L-glutamate  (cytosol)
   Genes: 1116225.3.537_18.peg

18. 3-methyl-2-oxobutanoate synthase, EC 2.3.3.13, 4.1.3.12
   3-Carboxy-3-hydroxy-4-methylpentanoate + CoA + H+ ⇌ 3-methyl-2-oxobutanoate + Acetyl-CoA + H2O  (cytosol)
   Genes: 1116225.3.1954.peg

19. pyruvatethiamin diphosphate acetaldehydetransferase, EC 2.2.1.6
   H+ + Pyruvate + Thiamine diphosphate → CO2 + Hydroxy ethyl Thiamin diphosphate  (cytosol)
   Genes: MQW_RS06495 or (MQW_RS15350 and MQW_RS15355) or MQW_RS16140 or (MQW_RS10590 and MQW_RS10595)

20. 2-Acetolactate pyruvate-lyase (carboxylating), EC 2.2.1.6
   (S)-2-Acetolactate + Thiamine diphosphate ⇌ Hydroxy ethyl Thiamin diphosphate + Pyruvate  (cytosol)
   Genes: 1116225.3.1951_6.peg or 1116225.3.1952_7.peg

21. Lipoamide synthase, EC 1.2.4.1
   S-Acetyldihydrolipoamide + Thiamine diphosphate → Hydroxy ethyl Thiamin diphosphate + lipoamide  (cytosol)
   Genes: MQW_RS10590 and MQW_RS10595

22. (S)-2-methylbutanoyl-CoA:oxygen 2,3-oxidoreductase, EC 1.3.8.1
   2 2-methylbutanoyl-CoA(4-) + O2 → 2 2-methylcrotonoyl-CoA(4-) + 2 H2O  (cytosol)
   Genes: MQW_RS06430 or MQW_RS16505

23. dihydroxy-acid dehydratase (2,3-dihydroxy-3-methylbutanoate), EC 4.2.1.9
   (R)-2,3-Dihydroxy-3-methylbutanoate → 3-methyl-2-oxobutanoate + H2O  (cytosol)
   Genes: 1116225.3.1950.peg

24. 3 hydroxyisobutyrate dehydrogenase, EC 1.1.1.31
   3-hydroxy-2-methylpropanoate + NAD+ → 2-methyl-3-oxopropanoate + H+ + NADH  (cytosol)
   Genes: MQW_RS06705 or MQW_RS16810

25. (2R,3S)-3-methylmalate:NAD+ oxidoreductase
   D-erythro-3-Methylmalate + NAD+ → 2-Oxobutanoate + CO2 + NADH  (cytosol)
   Genes: 1116225.3.1955.peg

26. 3-isopropylmalate dehydrogenase (EC 1.1.1.85)
   3-Carboxy-2-hydroxy-4-methylpentanoate + NAD+ ⇌ 3-Carboxy-4-methyl-2-oxopentanoate + H+ + NADH  (cytosol)
   Genes: 1116225.3.1955.peg

27. 2-Oxo-4-methyl-3-carboxypentanoate decarboxylation, EC 1.1.1.85
   3-Carboxy-4-methyl-2-oxopentanoate + H+ → 4-methyl-2-oxopentanoate + CO2  (cytosol)

28. 3-isopropylmalate dehydratase, EC 4.2.1.33
   3-Carboxy-2-hydroxy-4-methylpentanoate ⇌ 2-Isopropylmaleate + H2O  (cytosol)
   Genes: 1116225.3.1956_15.peg or 1116225.3.1957_16.peg

29. 2-isopropylmalate hydratase, EC 4.2.1.33
   2-Isopropylmaleate + H2O ⇌ 3-Carboxy-3-hydroxy-4-methylpentanoate  (cytosol)
   Genes: 1116225.3.1956_15.peg or 1116225.3.1957_16.peg

30. ketol-acid reductoisomerase (2,3-dihydroxy-3-methylbutanoate), EC 1.1.1.86
   (R)-2,3-Dihydroxy-3-methylbutanoate + NADP+ ⇌ (S)-2-Acetolactate + H+ + NADPH  (cytosol)
   Genes: 1116225.3.1953.peg

31. (S)-2-Acetolactate isomerase, EC 5.4.99.3, 1.1.1.86
   (S)-2-Acetolactate ⇌ 2-Oxo-3-hydroxyisovalerate  (cytosol)
   Genes: 1116225.3.1953.peg

32. ketol-acid reductoisomerase (2,3-dihydroxy-3-methylbutanoate), EC 1.1.1.86
   (R)-2,3-Dihydroxy-3-methylbutanoate + NADP+ ⇌ 2-Oxo-3-hydroxyisovalerate + H+ + NADPH  (cytosol)
   Genes: 1116225.3.1953.peg

33. 2-Methylacetyl-CoA thiolase, EC 2.3.1.16
   2-methylacetoacetyl-CoA(4-) + CoA → Acetyl-CoA + Propanoyl-CoA  (cytosol)
   Genes: MQW_RS08330 or MQW_RS07300 or MQW_RS06700